Pathway: Biosynthesis of secondary metabolites - Corynebacterium urealyticum DSM 7109 (part 1 of 2)
KEGG pathway cur01110
Organism: Corynebacterium urealyticum DSM 7109 (Prokaryotes > Bacteria > Actinomycetota > Corynebacterium)
The steps and any description are KEGG's general ones. This genome's genes are matched to them by orthology.
Class: Pathway map

Valine/isoleucine biosynthesis, pyruvate => valine / 2-oxobutanoate => isoleucine (module M00019, complete in this genome):
(1) Pyruvate <=> (S)-2-Acetolactate. (S)-2-Acetolactate + CO2 <=> 2 Pyruvate (R00226, EC 2.2.1.6). Catalysed by acetolactate synthase I/II/III large subunit: cu0753; acetolactate synthase I/III small subunit: cu0754.
(2) (S)-2-Acetolactate <=> 3-Hydroxy-3-methyl-2-oxobutanoic acid (R05071, EC 1.1.1.86). Catalysed by ketol-acid reductoisomerase: cu0755.
(3) 3-Hydroxy-3-methyl-2-oxobutanoic acid <=> (R)-2,3-Dihydroxy-3-methylbutanoate. (R)-2,3-Dihydroxy-3-methylbutanoate + NADP+ <=> 3-Hydroxy-3-methyl-2-oxobutanoic acid + NADPH + H+ (R04440, EC 1.1.1.86). Catalysed by ketol-acid reductoisomerase: cu0755.
- Alternative to steps 2-3: (S)-2-Acetolactate => (R)-2,3-Dihydroxy-3-methylbutanoate. (R)-2,3-Dihydroxy-3-methylbutanoate + NADP+ <=> (S)-2-Acetolactate + NADPH + H+ (R04439, EC 1.1.1.86). Catalysed by ketol-acid reductoisomerase: cu0755.
(4) (R)-2,3-Dihydroxy-3-methylbutanoate <=> 3-Methyl-2-oxobutanoic acid. (R)-2,3-Dihydroxy-3-methylbutanoate <=> 3-Methyl-2-oxobutanoic acid + H2O (R04441, EC 4.2.1.9). Catalysed by dihydroxy-acid dehydratase: ilvD (cu0750).
(5) 3-Methyl-2-oxobutanoic acid <=> L-Valine. L-Valine + 2-Oxoglutarate <=> 3-Methyl-2-oxobutanoic acid + L-Glutamate (R01214, EC 2.6.1.42). Catalysed by branched-chain amino acid aminotransferase: cu1244.
(6) New starting compound: 2-Oxobutanoate <=> (S)-2-Aceto-2-hydroxybutanoate. Pyruvate + 2-Oxobutanoate <=> (S)-2-Aceto-2-hydroxybutanoate + CO2 (R08648, EC 2.2.1.6). Catalysed by acetolactate synthase I/II/III large subunit: cu0753; acetolactate synthase I/III small subunit: cu0754.
(7) (S)-2-Aceto-2-hydroxybutanoate <=> (R)-3-Hydroxy-3-methyl-2-oxopentanoate (R05069, EC 1.1.1.86). Catalysed by ketol-acid reductoisomerase: cu0755.
(8) (R)-3-Hydroxy-3-methyl-2-oxopentanoate <=> (R)-2,3-Dihydroxy-3-methylpentanoate. (R)-2,3-Dihydroxy-3-methylpentanoate + NADP+ <=> (R)-3-Hydroxy-3-methyl-2-oxopentanoate + NADPH + H+ (R05068, EC 1.1.1.86). Catalysed by ketol-acid reductoisomerase: cu0755.
(9) (R)-2,3-Dihydroxy-3-methylpentanoate <=> (S)-3-Methyl-2-oxopentanoic acid. (R)-2,3-Dihydroxy-3-methylpentanoate <=> (S)-3-Methyl-2-oxopentanoic acid + H2O (R05070, EC 4.2.1.9). Catalysed by dihydroxy-acid dehydratase: ilvD.
(10) (S)-3-Methyl-2-oxopentanoic acid <=> L-Isoleucine. L-Isoleucine + 2-Oxoglutarate <=> (S)-3-Methyl-2-oxopentanoic acid + L-Glutamate (R02199, EC 2.6.1.42). Catalysed by branched-chain amino acid aminotransferase: cu1244.

Histidine biosynthesis, PRPP => histidine (module M00026, complete in this genome):
(1) 5-Phospho-alpha-D-ribose 1-diphosphate <=> 1-(5-Phospho-D-ribosyl)-ATP. 1-(5-Phospho-D-ribosyl)-ATP + Diphosphate <=> ATP + 5-Phospho-alpha-D-ribose 1-diphosphate (R01071, EC 2.4.2.17). Catalysed by ATP phosphoribosyltransferase: cu1035.
(2) 1-(5-Phospho-D-ribosyl)-ATP <=> Phosphoribosyl-AMP. 1-(5-Phospho-D-ribosyl)-ATP + H2O <=> Phosphoribosyl-AMP + Diphosphate (R04035, EC 3.6.1.31). Catalysed by phosphoribosyl-ATP pyrophosphohydrolase: cu1034.
(3) Phosphoribosyl-AMP <=> 5-(5-Phospho-D-ribosylaminoformimino)-1-(5-phosphoribosyl)-imidazole-4-carboxamide. Phosphoribosyl-AMP + H2O <=> 5-(5-Phospho-D-ribosylaminoformimino)-1-(5-phosphoribosyl)-imidazole-4-carboxamide (R04037, EC 3.5.4.19). Catalysed by phosphoribosyl-AMP cyclohydrolase: cu1168.
(4) 5-(5-Phospho-D-ribosylaminoformimino)-1-(5-phosphoribosyl)-imidazole-4-carboxamide <=> N-(5'-Phospho-D-1'-ribulosylformimino)-5-amino-1-(5''-phospho-D-ribosyl)-4-imidazolecarboxamide (R04640, EC 5.3.1.16). Catalysed by phosphoribosyl isomerase A: cu1171.
(5) N-(5'-Phospho-D-1'-ribulosylformimino)-5-amino-1-(5''-phospho-D-ribosyl)-4-imidazolecarboxamide <=> D-erythro-1-(Imidazol-4-yl)glycerol 3-phosphate. N-(5'-Phospho-D-1'-ribulosylformimino)-5-amino-1-(5''-phospho-D-ribosyl)-4-imidazolecarboxamide + L-Glutamine <=> D-erythro-1-(Imidazol-4-yl)glycerol 3-phosphate + 1-(5'-Phosphoribosyl)-5-amino-4-imidazolecarboxamide + L-Glutamate (R04558, EC 4.3.2.10). Catalysed by imidazole glycerol-phosphate synthase subunit HisF: cu1169; imidazole glycerol-phosphate synthase subunit HisH: cu1172.
(6) D-erythro-1-(Imidazol-4-yl)glycerol 3-phosphate <=> 3-(Imidazol-4-yl)-2-oxopropyl phosphate. D-erythro-1-(Imidazol-4-yl)glycerol 3-phosphate <=> 3-(Imidazol-4-yl)-2-oxopropyl phosphate + H2O (R03457, EC 4.2.1.19). Catalysed by imidazoleglycerol-phosphate dehydratase: cu1174.
(7) 3-(Imidazol-4-yl)-2-oxopropyl phosphate <=> L-Histidinol phosphate. L-Histidinol phosphate + 2-Oxoglutarate <=> 3-(Imidazol-4-yl)-2-oxopropyl phosphate + L-Glutamate (R03243, EC 2.6.1.9). Catalysed by histidinol-phosphate aminotransferase: cu1938.
(8) L-Histidinol phosphate <=> L-Histidinol. L-Histidinol phosphate + H2O <=> L-Histidinol + Orthophosphate (R03013, EC 3.1.3.15). Catalysed by histidinol-phosphatase: cu1508.
(9) L-Histidinol <=> L-Histidinal. L-Histidinol + NAD+ <=> L-Histidinal + NADH + H+ (R03012, EC 1.1.1.23). Catalysed by histidinol dehydrogenase: cu1176.
(10) L-Histidinal <=> L-Histidine. L-Histidinal + H2O + NAD+ <=> L-Histidine + NADH + H+ (R01163, EC 1.1.1.23). Catalysed by histidinol dehydrogenase: cu1176.

Glyoxylate cycle (module M00012, complete in this genome):
(1) Acetyl-CoA + Oxaloacetate <=> Citrate. Citrate + CoA <=> Acetyl-CoA + H2O + Oxaloacetate (R00351, EC 2.3.3.1, 2.3.3.5). Catalysed by citrate synthase: cu1557; 2-methylcitrate synthase: cu0448.
(2) Citrate <=> cis-Aconitate. Citrate <=> cis-Aconitate + H2O (R01325, EC 4.2.1.3). Catalysed by aconitate hydratase: cu1021.
(3) cis-Aconitate <=> Isocitrate. Isocitrate <=> cis-Aconitate + H2O (R01900, EC 4.2.1.3). Catalysed by aconitate hydratase: cu1021.
(4) Isocitrate <=> Glyoxylate. Isocitrate <=> Succinate + Glyoxylate (R00479, EC 4.1.3.1). Catalysed by isocitrate/methylisocitrate lyase: cu0191.
(5) Acetyl-CoA + Glyoxylate <=> (S)-Malate. (S)-Malate + CoA <=> Acetyl-CoA + H2O + Glyoxylate (R00472, EC 2.3.3.9). Catalysed by malate synthase: aceB1 (cu0192), aceB2 (cu0198).
(6) (S)-Malate <=> Oxaloacetate. (S)-Malate + NAD+ <=> Oxaloacetate + NADH + H+ (R00342, EC 1.1.1.37). Catalysed by malate dehydrogenase: cu1376.

Threonine biosynthesis, aspartate => homoserine => threonine (module M00018, complete in this genome):
(1) L-Aspartate <=> 4-Phospho-L-aspartate. ATP + L-Aspartate <=> ADP + 4-Phospho-L-aspartate (R00480, EC 2.7.2.4). Catalysed by aspartate kinase: cu1890.
(2) 4-Phospho-L-aspartate <=> L-Aspartate 4-semialdehyde. L-Aspartate 4-semialdehyde + Orthophosphate + NADP+ <=> 4-Phospho-L-aspartate + NADPH + H+ (R02291, EC 1.2.1.11). Catalysed by aspartate-semialdehyde dehydrogenase: cu1889.
(3) L-Aspartate 4-semialdehyde <=> L-Homoserine. L-Homoserine + NAD+ <=> L-Aspartate 4-semialdehyde + NADH + H+ (R01773, EC 1.1.1.3). Catalysed by homoserine dehydrogenase: cu0694. Alternatively: L-Homoserine + NADP+ <=> L-Aspartate 4-semialdehyde + NADPH + H+ (R01775, EC 1.1.1.3). Catalysed by homoserine dehydrogenase: cu0694.
(4) L-Homoserine <=> O-Phospho-L-homoserine. ATP + L-Homoserine <=> ADP + O-Phospho-L-homoserine (R01771, EC 2.7.1.39). Catalysed by homoserine kinase: cu0695.
(5) O-Phospho-L-homoserine <=> L-Threonine. O-Phospho-L-homoserine + H2O <=> L-Threonine + Orthophosphate (R01466, EC 4.2.3.1). Catalysed by threonine synthase: thrC (cu1285).

Lycopene biosynthesis, geranylgeranyl-PP => lycopene (module M00097, complete in this genome):
(1) Geranylgeranyl diphosphate <=> Prephytoene diphosphate. 2 Geranylgeranyl diphosphate <=> Diphosphate + Prephytoene diphosphate (R02065, EC 2.5.1.32). Catalysed by 15-cis-phytoene synthase: cu1398.
(2) Prephytoene diphosphate <=> 15-cis-Phytoene. Prephytoene diphosphate <=> Diphosphate + 15-cis-Phytoene (R04218, EC 2.5.1.32). Catalysed by 15-cis-phytoene synthase: cu1398.
(3) 15-cis-Phytoene <=> 15,9'-dicis-Phytofluene. Reaction R09653. No gene is listed for this step.
(4) 15,9'-dicis-Phytofluene <=> 9,15,9'-tricis-zeta-Carotene. Reaction R09654. No gene is listed for this step.
(5) 9,15,9'-tricis-zeta-Carotene <=> 9,9'-dicis-zeta-Carotene. Reaction R09655. No gene is listed for this step.
(6) 9,9'-dicis-zeta-Carotene <=> 7,9,9'-tricis-Neurosporene. Reaction R09656. No gene is listed for this step.
(7) 7,9,9'-tricis-Neurosporene <=> 7,9,7',9'-tetracis-Lycopene. Reaction R09658. No gene is listed for this step.
(8) 7,9,7',9'-tetracis-Lycopene <=> Lycopene. Reaction R07512. No gene is listed for this step.
(9) From the product of step 2: 15-cis-Phytoene <=> all-trans-Phytofluene. 15-cis-Phytoene + Acceptor <=> all-trans-Phytofluene + Reduced acceptor (R09692, EC 1.3.99.28, 1.3.99.29, 1.3.99.31). Catalysed by phytoene desaturase: cu1220.
(10) all-trans-Phytofluene <=> all-trans-zeta-Carotene. all-trans-Phytofluene + Acceptor <=> all-trans-zeta-Carotene + Reduced acceptor (R04787, EC 1.3.99.28, 1.3.99.29, 1.3.99.31). Catalysed by phytoene desaturase: cu1220.
(11) all-trans-zeta-Carotene <=> all-trans-Neurosporene. all-trans-zeta-Carotene + Reduced acceptor + Oxygen <=> all-trans-Neurosporene + 2 H2O + Acceptor (R04798, EC 1.3.99.26, 1.3.99.28, 1.3.99.31). Catalysed by phytoene desaturase: cu1220.
(12) all-trans-Neurosporene <=> Lycopene. all-trans-Neurosporene + Reduced acceptor + Oxygen <=> Lycopene + Acceptor + 2 H2O (R04800, EC 1.3.99.26, 1.3.99.31). Catalysed by phytoene desaturase: cu1220.

Pantothenate biosynthesis, valine/L-aspartate => pantothenate (module M00119, complete in this genome):
(1) L-Valine <=> 3-Methyl-2-oxobutanoic acid. Reaction R01214 (cu1244), as in step 5 of module M00019.
(2) 3-Methyl-2-oxobutanoic acid <=> 2-Dehydropantoate. 5,10-Methylenetetrahydrofolate + 3-Methyl-2-oxobutanoic acid + H2O <=> Tetrahydrofolate + 2-Dehydropantoate (R01226, EC 2.1.2.11). Catalysed by 3-methyl-2-oxobutanoate hydroxymethyltransferase: cu1294.
(3) 2-Dehydropantoate <=> (R)-Pantoate. (R)-Pantoate + NADP+ <=> 2-Dehydropantoate + NADPH + H+ (R02472, EC 1.1.1.169). Catalysed by 2-dehydropantoate 2-reductase: cu1284.
(4) New starting compound: L-Aspartate <=> beta-Alanine. L-Aspartate <=> beta-Alanine + CO2 (R00489, EC 4.1.1.11). Catalysed by aspartate 1-decarboxylase: cu1692.
(5) (R)-Pantoate + beta-Alanine <=> Pantothenate. ATP + (R)-Pantoate + beta-Alanine <=> AMP + Diphosphate + Pantothenate (R02473, EC 6.3.2.1). Catalysed by pantoate--beta-alanine ligase: cu1693.

Leucine biosynthesis, 2-oxoisovalerate => 2-oxoisocaproate (module M00432, complete in this genome):
(1) 3-Methyl-2-oxobutanoic acid + Acetyl-CoA <=> alpha-Isopropylmalate. alpha-Isopropylmalate + CoA <=> Acetyl-CoA + 3-Methyl-2-oxobutanoic acid + H2O (R01213, EC 2.3.3.13). Catalysed by 2-isopropylmalate synthase: cu1901.
(2) alpha-Isopropylmalate <=> (2R,3S)-3-Isopropylmalate. alpha-Isopropylmalate <=> 2-Isopropylmaleate + H2O (R03968, EC 4.2.1.33). Catalysed by 3-isopropylmalate/(R)-2-methylmalate dehydratase large subunit: cu0774; 3-isopropylmalate/(R)-2-methylmalate dehydratase small subunit: cu0775. Then: (2R,3S)-3-Isopropylmalate <=> 2-Isopropylmaleate + H2O (R04001, EC 4.2.1.33). Catalysed by 3-isopropylmalate/(R)-2-methylmalate dehydratase large subunit: cu0774; 3-isopropylmalate/(R)-2-methylmalate dehydratase small subunit: cu0775.
(3) (2R,3S)-3-Isopropylmalate => 4-Methyl-2-oxopentanoate. (2R,3S)-3-Isopropylmalate + NAD+ <=> (2S)-2-Isopropyl-3-oxosuccinate + NADH + H+ (R04426, EC 1.1.1.85). Catalysed by 3-isopropylmalate dehydrogenase: cu0764. Then: 4-Methyl-2-oxopentanoate + CO2 <=> (2S)-2-Isopropyl-3-oxosuccinate (R01652). Non-enzymatic.

dTDP-L-Rha biosynthesis, Glc-1P => dTDP-L-Rha (module M00793, complete in this genome):
(1) D-Glucose 1-phosphate <=> dTDP-glucose. dTTP + D-Glucose 1-phosphate <=> Diphosphate + dTDP-glucose (R02328, EC 2.7.7.24). Catalysed by glucose-1-phosphate thymidylyltransferase: cu0241.
(2) dTDP-glucose <=> dTDP-4-oxo-6-deoxy-D-glucose. dTDP-glucose <=> dTDP-4-oxo-6-deoxy-D-glucose + H2O (R06513, EC 4.2.1.46). Catalysed by dTDP-glucose 4,6-dehydratase: cu0238.
(3) dTDP-4-oxo-6-deoxy-D-glucose <=> dTDP-4-dehydro-beta-L-rhamnose (R06514, EC 5.1.3.13). Catalysed by dTDP-4-dehydrorhamnose 3,5-epimerase: cu0240.
(4) dTDP-4-dehydro-beta-L-rhamnose <=> dTDP-L-rhamnose. dTDP-L-rhamnose + NADP+ <=> dTDP-4-dehydro-beta-L-rhamnose + NADPH + H+ (R02777, EC 1.1.1.133). Catalysed by dTDP-4-dehydrorhamnose reductase: cu0469.

Cysteine biosynthesis, serine => cysteine (module M00021, complete in this genome):
(1) L-Serine <=> O-Acetyl-L-serine. L-Serine + Acetyl-CoA <=> O-Acetyl-L-serine + CoA (R00586, EC 2.3.1.30). Catalysed by serine O-acetyltransferase: unnamed protein product (cu1593).
(2) O-Acetyl-L-serine + Hydrogen sulfide <=> L-Cysteine. O-Acetyl-L-serine + Hydrogen sulfide <=> L-Cysteine + Acetate (R00897, EC 2.5.1.47). Catalysed by cysteine synthase: unnamed protein product (cu1592).

Riboflavin biosynthesis, plants and bacteria, GTP => riboflavin/FMN/FAD (module M00125, partly present):
(1) GTP <=> 2,5-Diamino-6-(5-phospho-D-ribosylamino)pyrimidin-4(3H)-one. GTP + 4 H2O <=> Formate + 2,5-Diamino-6-(5-phospho-D-ribosylamino)pyrimidin-4(3H)-one + 2 Orthophosphate (R00425, EC 3.5.4.25). Catalysed by 3,4-dihydroxy 2-butanone 4-phosphate synthase / GTP cyclohydrolase II: cu0983.
(2) 2,5-Diamino-6-(5-phospho-D-ribosylamino)pyrimidin-4(3H)-one <=> 5-Amino-6-(5'-phosphoribosylamino)uracil. 2,5-Diamino-6-(5-phospho-D-ribosylamino)pyrimidin-4(3H)-one + H2O <=> 5-Amino-6-(5'-phosphoribosylamino)uracil + Ammonia (R03459, EC 3.5.4.26). Catalysed by diaminohydroxyphosphoribosylaminopyrimidine deaminase / 5-amino-6-(5-phosphoribosylamino)uracil reductase: cu0981.
(3) 5-Amino-6-(5'-phosphoribosylamino)uracil <=> 5-Amino-6-(5'-phospho-D-ribitylamino)uracil. 5-Amino-6-(5'-phospho-D-ribitylamino)uracil + NADP+ <=> 5-Amino-6-(5'-phosphoribosylamino)uracil + NADPH + H+ (R03458, EC 1.1.1.193). Catalysed by diaminohydroxyphosphoribosylaminopyrimidine deaminase / 5-amino-6-(5-phosphoribosylamino)uracil reductase: cu0981.
(4) 5-Amino-6-(5'-phospho-D-ribitylamino)uracil <=> 5-Amino-6-(1-D-ribitylamino)uracil. Reaction R07280. No gene is listed for this step.
(5) New starting compound: D-Ribulose 5-phosphate <=> L-3,4-Dihydroxybutan-2-one 4-phosphate. D-Ribulose 5-phosphate <=> L-3,4-Dihydroxybutan-2-one 4-phosphate + Formate (R07281, EC 4.1.99.12). Catalysed by 3,4-dihydroxy 2-butanone 4-phosphate synthase / GTP cyclohydrolase II: cu0983.
(6) 5-Amino-6-(1-D-ribitylamino)uracil + L-3,4-Dihydroxybutan-2-one 4-phosphate <=> 6,7-Dimethyl-8-(D-ribityl)lumazine. 5-Amino-6-(1-D-ribitylamino)uracil + L-3,4-Dihydroxybutan-2-one 4-phosphate <=> 6,7-Dimethyl-8-(D-ribityl)lumazine + 2 H2O + Orthophosphate (R04457, EC 2.5.1.78). Catalysed by 6,7-dimethyl-8-ribityllumazine synthase: cu0984.
(7) 6,7-Dimethyl-8-(D-ribityl)lumazine <=> Riboflavin. 2 6,7-Dimethyl-8-(D-ribityl)lumazine <=> Riboflavin + 5-Amino-6-(1-D-ribitylamino)uracil (R00066, EC 2.5.1.9). Catalysed by riboflavin synthase: cu0982.
(8) Riboflavin <=> FMN. ATP + Riboflavin <=> ADP + FMN (R00549, EC 2.7.1.26). Catalysed by riboflavin kinase / FMN adenylyltransferase: cu0857.
(9) FMN <=> FAD. ATP + FMN <=> Diphosphate + FAD (R00161, EC 2.7.7.2). Catalysed by riboflavin kinase / FMN adenylyltransferase: cu0857.

Menaquinone biosynthesis, chorismate (+ polyprenyl-PP) => menaquinol (module M00116, partly present):
(1) Chorismate <=> Isochorismate (R01717, EC 5.4.4.2). Catalysed by isochorismate synthase: cu0768.
(2) Isochorismate <=> 2-Succinyl-5-enolpyruvyl-6-hydroxy-3-cyclohexene-1-carboxylate. Isochorismate + 2-Oxoglutarate <=> 2-Succinyl-5-enolpyruvyl-6-hydroxy-3-cyclohexene-1-carboxylate + CO2 (R08165, EC 2.2.1.9). Catalysed by 2-succinyl-5-enolpyruvyl-6-hydroxy-3-cyclohexene-1-carboxylate synthase: cu0260.
(3) 2-Succinyl-5-enolpyruvyl-6-hydroxy-3-cyclohexene-1-carboxylate <=> (1R,6R)-6-Hydroxy-2-succinylcyclohexa-2,4-diene-1-carboxylate. Reaction R08166. No gene is listed for this step.
(4) (1R,6R)-6-Hydroxy-2-succinylcyclohexa-2,4-diene-1-carboxylate <=> 2-Succinylbenzoate. 2-Succinylbenzoate + H2O <=> (1R,6R)-6-Hydroxy-2-succinylcyclohexa-2,4-diene-1-carboxylate (R04031, EC 4.2.1.113). Catalysed by o-succinylbenzoate synthase: cu0256.
(5) 2-Succinylbenzoate <=> 2-Succinylbenzoyl-CoA. ATP + 2-Succinylbenzoate + CoA <=> AMP + Diphosphate + 2-Succinylbenzoyl-CoA (R04030, EC 6.2.1.26). Catalysed by o-succinylbenzoate---CoA ligase: cu0253.
(6) 2-Succinylbenzoyl-CoA <=> 1,4-Dihydroxy-2-naphthoyl-CoA. 2-Succinylbenzoyl-CoA <=> 1,4-Dihydroxy-2-naphthoyl-CoA + H2O (R07263, EC 4.1.3.36). Catalysed by naphthoate synthase: cu0255.
(7) 1,4-Dihydroxy-2-naphthoyl-CoA <=> 1,4-Dihydroxy-2-naphthoate. 1,4-Dihydroxy-2-naphthoyl-CoA + H2O <=> 1,4-Dihydroxy-2-naphthoate + CoA (R07262, EC 3.1.2.28). Catalysed by 1,4-dihydroxy-2-naphthoyl-CoA hydrolase: cu0196, cu1064.
(8) 1,4-Dihydroxy-2-naphthoate + all-trans-Polyprenyl diphosphate <=> Demethylmenaquinol. all-trans-Polyprenyl diphosphate + 1,4-Dihydroxy-2-naphthoate <=> Demethylmenaquinol + Diphosphate + CO2 (R10757, EC 2.5.1.74). Catalysed by 1,4-dihydroxy-2-naphthoate polyprenyltransferase: cu0245.
(9) Demethylmenaquinol <=> Menaquinol. Demethylmenaquinol + S-Adenosyl-L-methionine <=> Menaquinol + S-Adenosyl-L-homocysteine (R09736, EC 2.1.1.163). Catalysed by demethylmenaquinone methyltransferase / 2-methoxy-6-polyprenyl-1,4-benzoquinol methylase: cu0263.

Heme biosynthesis, plants and bacteria, glutamate => heme (module M00121, partly present):
(1) L-Glutamate <=> L-Glutamyl-tRNA(Glu). Reaction R05578. No gene is listed for this step.
(2) L-Glutamyl-tRNA(Glu) <=> (S)-4-Amino-5-oxopentanoate. L-Glutamyl-tRNA(Glu) + NADPH + H+ <=> (S)-4-Amino-5-oxopentanoate + tRNA(Glu) + NADP+ (R04109, EC 1.2.1.70). Catalysed by glutamyl-tRNA reductase: cu0224.
(3) (S)-4-Amino-5-oxopentanoate <=> 5-Aminolevulinate. 5-Aminolevulinate <=> (S)-4-Amino-5-oxopentanoate (R02272, EC 5.4.3.8). Catalysed by glutamate-1-semialdehyde 2,1-aminomutase: cu0232.
(4) 5-Aminolevulinate <=> Porphobilinogen. 2 5-Aminolevulinate <=> Porphobilinogen + 2 H2O (R00036, EC 4.2.1.24). Catalysed by porphobilinogen synthase: cu0229.
(5) Porphobilinogen <=> Hydroxymethylbilane. 4 Porphobilinogen + H2O <=> Hydroxymethylbilane + 4 Ammonia (R00084, EC 2.5.1.61). Catalysed by hydroxymethylbilane synthase: cu0225.
(6) Hydroxymethylbilane <=> Uroporphyrinogen III. Hydroxymethylbilane <=> Uroporphyrinogen III + H2O (R03165, EC 4.2.1.75). Catalysed by uroporphyrinogen III methyltransferase / synthase: cu0226.
(7) Uroporphyrinogen III <=> Coproporphyrinogen III. Uroporphyrinogen III <=> Coproporphyrinogen III + 4 CO2 (R03197, EC 4.1.1.37). Catalysed by uroporphyrinogen decarboxylase: cu0915.
(8) Coproporphyrinogen III <=> Protoporphyrinogen IX. Reaction R03220 or R06895. No gene is listed for this step.
(9) Protoporphyrinogen IX <=> Protoporphyrin. Protoporphyrinogen IX + 3 Oxygen <=> Protoporphyrin + 3 Hydrogen peroxide (R03222, EC 1.3.3.4). Catalysed by protoporphyrinogen/coproporphyrinogen III oxidase: cu0916.
(10) Protoporphyrin <=> Heme. Protoporphyrin + Fe2+ <=> Heme + 2 H+ (R00310, EC 4.98.1.1). Catalysed by protoporphyrin/coproporphyrin ferrochelatase: cu1887.

C5 isoprenoid biosynthesis, non-mevalonate pathway (module M00096, partly present):
(1) D-Glyceraldehyde 3-phosphate + Pyruvate <=> 1-Deoxy-D-xylulose 5-phosphate. Pyruvate + D-Glyceraldehyde 3-phosphate <=> 1-Deoxy-D-xylulose 5-phosphate + CO2 (R05636, EC 2.2.1.7). Catalysed by 1-deoxy-D-xylulose-5-phosphate synthase: cu0909.
(2) 1-Deoxy-D-xylulose 5-phosphate <=> 2-C-Methyl-D-erythritol 4-phosphate. 2-C-Methyl-D-erythritol 4-phosphate + NADP+ <=> 1-Deoxy-D-xylulose 5-phosphate + NADPH + H+ (R05688, EC 1.1.1.267). Catalysed by 1-deoxy-D-xylulose-5-phosphate reductoisomerase: cu0831.
(3) 2-C-Methyl-D-erythritol 4-phosphate <=> 4-(Cytidine 5'-diphospho)-2-C-methyl-D-erythritol. 2-C-Methyl-D-erythritol 4-phosphate + CTP <=> 4-(Cytidine 5'-diphospho)-2-C-methyl-D-erythritol + Diphosphate (R05633, EC 2.7.7.60). Catalysed by 2-C-methyl-D-erythritol 4-phosphate cytidylyltransferase: cu1675.
(4) 4-(Cytidine 5'-diphospho)-2-C-methyl-D-erythritol <=> 2-Phospho-4-(cytidine 5'-diphospho)-2-C-methyl-D-erythritol. 4-(Cytidine 5'-diphospho)-2-C-methyl-D-erythritol + ATP <=> 2-Phospho-4-(cytidine 5'-diphospho)-2-C-methyl-D-erythritol + ADP (R05634, EC 2.7.1.148). Catalysed by 4-diphosphocytidyl-2-C-methyl-D-erythritol kinase: cu0564.
(5) 2-Phospho-4-(cytidine 5'-diphospho)-2-C-methyl-D-erythritol <=> 2-C-Methyl-D-erythritol 2,4-cyclodiphosphate. 2-Phospho-4-(cytidine 5'-diphospho)-2-C-methyl-D-erythritol <=> 2-C-Methyl-D-erythritol 2,4-cyclodiphosphate + CMP (R05637, EC 4.6.1.12). Catalysed by 2-C-methyl-D-erythritol 2,4-cyclodiphosphate synthase: cu1674.
(6) 2-C-Methyl-D-erythritol 2,4-cyclodiphosphate <=> 1-Hydroxy-2-methyl-2-butenyl 4-diphosphate. 2-C-Methyl-D-erythritol 2,4-cyclodiphosphate + 2 Reduced ferredoxin <=> 1-Hydroxy-2-methyl-2-butenyl 4-diphosphate + H2O + 2 Oxidized ferredoxin (R08689, EC 1.17.7.1). Catalysed by (E)-4-hydroxy-3-methylbut-2-enyl-diphosphate synthase: cu0833. Alternatively: 1-Hydroxy-2-methyl-2-butenyl 4-diphosphate + H2O + Oxidized flavodoxin <=> 2-C-Methyl-D-erythritol 2,4-cyclodiphosphate + Reduced flavodoxin (R10859, EC 1.17.7.3). Catalysed by (E)-4-hydroxy-3-methylbut-2-enyl-diphosphate synthase: cu0833.
(7) 1-Hydroxy-2-methyl-2-butenyl 4-diphosphate <=> Isopentenyl diphosphate. 1-Hydroxy-2-methyl-2-butenyl 4-diphosphate + 2 Reduced ferredoxin + 2 H+ <=> Isopentenyl diphosphate + 2 Oxidized ferredoxin + H2O (R05884, EC 1.17.7.4). Catalysed by 4-hydroxy-3-methylbut-2-en-1-yl diphosphate reductase: cu0618.
(8) Isopentenyl diphosphate <=> Dimethylallyl diphosphate. Reaction R01123. No gene is listed for this step.

Lysine biosynthesis, DAP aminotransferase pathway, aspartate => lysine (module M00527, partly present):
(1) L-Aspartate <=> 4-Phospho-L-aspartate. Reaction R00480 (cu1890), as in step 1 of module M00018.
(2) 4-Phospho-L-aspartate <=> L-Aspartate 4-semialdehyde. Reaction R02291 (cu1889), as in step 2 of module M00018.
(3) L-Aspartate 4-semialdehyde <=> (2S,4S)-4-Hydroxy-2,3,4,5-tetrahydrodipicolinate. L-Aspartate 4-semialdehyde + Pyruvate <=> (2S,4S)-4-Hydroxy-2,3,4,5-tetrahydrodipicolinate + H2O (R10147, EC 4.3.3.7). Catalysed by 4-hydroxy-tetrahydrodipicolinate synthase: cu0862.
(4) (2S,4S)-4-Hydroxy-2,3,4,5-tetrahydrodipicolinate <=> 2,3,4,5-Tetrahydrodipicolinate. 2,3,4,5-Tetrahydrodipicolinate + NAD+ + H2O <=> (2S,4S)-4-Hydroxy-2,3,4,5-tetrahydrodipicolinate + NADH + H+ (R04198, EC 1.17.1.8). Catalysed by 4-hydroxy-tetrahydrodipicolinate reductase: cu0860. Alternatively: 2,3,4,5-Tetrahydrodipicolinate + NADP+ + H2O <=> (2S,4S)-4-Hydroxy-2,3,4,5-tetrahydrodipicolinate + NADPH + H+ (R04199, EC 1.17.1.8). Catalysed by 4-hydroxy-tetrahydrodipicolinate reductase: cu0860.
(5) 2,3,4,5-Tetrahydrodipicolinate <=> LL-2,6-Diaminoheptanedioate. Reaction R07613. No gene is listed for this step.
(6) LL-2,6-Diaminoheptanedioate <=> meso-2,6-Diaminoheptanedioate. Reaction R02735. No gene is listed for this step.
(7) meso-2,6-Diaminoheptanedioate <=> L-Lysine. meso-2,6-Diaminoheptanedioate <=> L-Lysine + CO2 (R00451, EC 4.1.1.20). Catalysed by diaminopimelate decarboxylase: cu0693.

Shikimate pathway, phosphoenolpyruvate + erythrose-4P => chorismate (module M00022, partly present):
(1) Phosphoenolpyruvate + D-Erythrose 4-phosphate <=> 2-Dehydro-3-deoxy-D-arabino-heptonate 7-phosphate. Phosphoenolpyruvate + D-Erythrose 4-phosphate + H2O <=> 2-Dehydro-3-deoxy-D-arabino-heptonate 7-phosphate + Orthophosphate (R01826, EC 2.5.1.54). Catalysed by 3-deoxy-7-phosphoheptulonate synthase: cu1224.
(2) 2-Dehydro-3-deoxy-D-arabino-heptonate 7-phosphate <=> 3-Dehydroquinate. 2-Dehydro-3-deoxy-D-arabino-heptonate 7-phosphate <=> 3-Dehydroquinate + Orthophosphate (R03083, EC 4.2.3.4). Catalysed by 3-dehydroquinate synthase: cu0960.
(3) 3-Dehydroquinate <=> 3-Dehydroshikimate. 3-Dehydroquinate <=> 3-Dehydroshikimate + H2O (R03084, EC 4.2.1.10). Catalysed by 3-dehydroquinate dehydratase II: cu0961.
(4) 3-Dehydroshikimate <=> Shikimate. Reaction R02413. No gene is listed for this step.
(5) Shikimate <=> Shikimate 3-phosphate. ATP + Shikimate <=> ADP + Shikimate 3-phosphate (R02412, EC 2.7.1.71). Catalysed by shikimate kinase: cu0959.
(6) Shikimate 3-phosphate <=> 5-O-(1-Carboxyvinyl)-3-phosphoshikimate. Phosphoenolpyruvate + Shikimate 3-phosphate <=> Orthophosphate + 5-O-(1-Carboxyvinyl)-3-phosphoshikimate (R03460, EC 2.5.1.19). Catalysed by 3-phosphoshikimate 1-carboxyvinyltransferase: cu0490.
(7) 5-O-(1-Carboxyvinyl)-3-phosphoshikimate <=> Chorismate. 5-O-(1-Carboxyvinyl)-3-phosphoshikimate <=> Chorismate + Orthophosphate (R01714, EC 4.2.3.5). Catalysed by chorismate synthase: cu0958.

Tryptophan biosynthesis, chorismate => tryptophan (module M00023, partly present):
(1) Chorismate <=> Anthranilate. Chorismate + Ammonia <=> Anthranilate + Pyruvate + H2O (R00985, EC 4.1.3.27). Catalysed by anthranilate synthase component I: cu1167. Alternatively: Chorismate + L-Glutamine <=> Anthranilate + Pyruvate + L-Glutamate (R00986, EC 4.1.3.27). Catalysed by anthranilate synthase component I: cu1167.
(2) Anthranilate <=> N-(5-Phospho-D-ribosyl)anthranilate. N-(5-Phospho-D-ribosyl)anthranilate + Diphosphate <=> Anthranilate + 5-Phospho-alpha-D-ribose 1-diphosphate (R01073, EC 2.4.2.18). Catalysed by anthranilate phosphoribosyltransferase: cu1237.
(3) N-(5-Phospho-D-ribosyl)anthranilate <=> 1-(2-Carboxyphenylamino)-1-deoxy-D-ribulose 5-phosphate (R03509, EC 5.3.1.24). Catalysed by phosphoribosyl isomerase A: cu1171.
(4) 1-(2-Carboxyphenylamino)-1-deoxy-D-ribulose 5-phosphate <=> Indoleglycerol phosphate. 1-(2-Carboxyphenylamino)-1-deoxy-D-ribulose 5-phosphate <=> Indoleglycerol phosphate + CO2 + H2O (R03508, EC 4.1.1.48). Catalysed by indole-3-glycerol phosphate synthase: cu1165.
(5) Indoleglycerol phosphate <=> L-Tryptophan. L-Serine + Indoleglycerol phosphate <=> L-Tryptophan + D-Glyceraldehyde 3-phosphate + H2O (R02722, EC 4.2.1.20). Catalysed by tryptophan synthase alpha chain: cu1163; tryptophan synthase beta chain: cu1164.

Ornithine-ammonia cycle (module M00978, partly present):
(1) Ammonia <=> L-Glutamine. ATP + L-Glutamate + Ammonia <=> ADP + Orthophosphate + L-Glutamine (R00253, EC 6.3.1.2). Catalysed by glutamine synthetase: cu1255, glnA3 (cu1277), cu1293.
(2) L-Glutamine <=> Carbamoyl phosphate. 2 ATP + L-Glutamine + HCO3- + H2O <=> 2 ADP + Orthophosphate + L-Glutamate + Carbamoyl phosphate (R00575, EC 6.3.5.5). Catalysed by carbamoyl-phosphate synthase large subunit: cu0969; carbamoyl-phosphate synthase small subunit: cu0968.
(3) Carbamoyl phosphate <=> L-Citrulline. Carbamoyl phosphate + L-Ornithine <=> Orthophosphate + L-Citrulline (R01398, EC 2.1.3.3). Catalysed by ornithine carbamoyltransferase: cu1113.
(4) L-Citrulline <=> N-(L-Arginino)succinate. ATP + L-Citrulline + L-Aspartate <=> AMP + Diphosphate + N-(L-Arginino)succinate (R01954, EC 6.3.4.5). Catalysed by argininosuccinate synthase: cu1111.
(5) N-(L-Arginino)succinate <=> L-Arginine. N-(L-Arginino)succinate <=> Fumarate + L-Arginine (R01086, EC 4.3.2.1). Catalysed by argininosuccinate lyase: cu1110.
(6) L-Arginine <=> CO2 + Ammonia. Reaction R13308. No gene is listed for this step.

Phenylalanine biosynthesis, chorismate => phenylpyruvate => phenylalanine (module M00024, partly present):
(1) Chorismate <=> Prephenate (R01715, EC 5.4.99.5). Catalysed by chorismate mutase: cu0528.
(2) Prephenate <=> Phenylpyruvate. Prephenate <=> Phenylpyruvate + H2O + CO2 (R01373, EC 4.2.1.51). Catalysed by prephenate dehydratase: cu0134.
(3) Phenylpyruvate <=> L-Phenylalanine. L-Phenylalanine + 2-Oxoglutarate <=> Phenylpyruvate + L-Glutamate (R00694, EC 2.6.1.9). Catalysed by histidinol-phosphate aminotransferase: cu1938.

C10-C20 isoprenoid biosynthesis, bacteria (module M00364, partly present):
(1) Dimethylallyl diphosphate + Isopentenyl diphosphate <=> Geranyl diphosphate. Dimethylallyl diphosphate + Isopentenyl diphosphate <=> Diphosphate + Geranyl diphosphate (R01658, EC 2.5.1.1). Catalysed by geranylgeranyl diphosphate synthase, type I: cu1219.
(2) Geranyl diphosphate + Isopentenyl diphosphate <=> trans,trans-Farnesyl diphosphate. Geranyl diphosphate + Isopentenyl diphosphate <=> Diphosphate + trans,trans-Farnesyl diphosphate (R02003, EC 2.5.1.10). Catalysed by geranylgeranyl diphosphate synthase, type I: cu1219.
(3) trans,trans-Farnesyl diphosphate + Isopentenyl diphosphate <=> Geranylgeranyl diphosphate. trans,trans-Farnesyl diphosphate + Isopentenyl diphosphate <=> Diphosphate + Geranylgeranyl diphosphate (R02061, EC 2.5.1.29). Catalysed by geranylgeranyl diphosphate synthase, type I: cu1219.

Zeaxanthin biosynthesis, lycopene => beta-carotene => zeaxanthin (module M01045, partly present):
(1) Lycopene <=> gamma-Carotene (R05341, EC 5.5.1.19). Catalysed by lycopene beta-cyclase: cu1013.
(2) gamma-Carotene <=> beta-Carotene (R03824, EC 5.5.1.19). Catalysed by lycopene beta-cyclase: cu1013.
(3) beta-Carotene <=> beta-Cryptoxanthin. Reaction R07558. No gene is listed for this step.
(4) beta-Cryptoxanthin <=> Zeaxanthin. Reaction R07559. No gene is listed for this step.

Further reactions:
- OPC8-CoA <=> trans-2-Enoyl-OPC8-CoA. OPC8-CoA + FAD <=> trans-2-Enoyl-OPC8-CoA + FADH2 (R07888, EC 1.3.3.6). Catalysed by acyl-CoA oxidase: cu1845.
- OPC6-CoA <=> trans-2-Enoyl-OPC6-CoA. OPC6-CoA + FAD <=> trans-2-Enoyl-OPC6-CoA + FADH2 (R07892, EC 1.3.3.6). Catalysed by acyl-CoA oxidase: cu1845.
- OPC4-CoA <=> trans-2-Enoyl-OPC4-CoA. OPC4-CoA + FAD <=> trans-2-Enoyl-OPC4-CoA + FADH2 (R07896, EC 1.3.3.6). Catalysed by acyl-CoA oxidase: cu1845.
- Acetyl-CoA <=> Acetoacetyl-CoA. 2 Acetyl-CoA <=> CoA + Acetoacetyl-CoA (R00238, EC 2.3.1.9). Catalysed by acetyl-CoA C-acetyltransferase: fadA1 (cu0179), fadA2 (cu0535), fadA3 (cu1135).
- 2-Phosphoglycolate <=> Glycolate. 2-Phosphoglycolate + H2O <=> Glycolate + Orthophosphate (R01334, EC 3.1.3.18). Catalysed by phosphoglycolate phosphatase: cu1299.
- Hydrogen peroxide <=> Oxygen. 2 Hydrogen peroxide <=> Oxygen + 2 H2O (R00009, EC 1.11.1.6). Catalysed by catalase: cu1884.
- Glycine <=> L-Serine. 5,10-Methylenetetrahydrofolate + Glycine + H2O <=> Tetrahydrofolate + L-Serine (R00945, EC 2.1.2.1). Catalysed by glycine hydroxymethyltransferase: cu0604.
- Glycine <=> Ammonia. Glycine + Tetrahydrofolate + NAD+ <=> 5,10-Methylenetetrahydrofolate + Ammonia + CO2 + NADH + H+ (R01221, EC 1.4.1.27). Catalysed by glycine cleavage system P protein (glycine dehydrogenase): cu1794; dihydrolipoyl dehydrogenase: cu1841; glycine cleavage system T protein (aminomethyltransferase): cu1793; glycine cleavage system H protein: cu1792.
- 2-Methoxy-6-all-trans-polyprenyl-1,4-benzoquinol <=> 5-Methoxy-2-methyl-3-(all-trans-polyprenyl)benzene-1,4-diol. S-Adenosyl-L-methionine + 2-Methoxy-6-all-trans-polyprenyl-1,4-benzoquinol <=> S-Adenosyl-L-homocysteine + 5-Methoxy-2-methyl-3-(all-trans-polyprenyl)benzene-1,4-diol (R09737, EC 2.1.1.201). Catalysed by demethylmenaquinone methyltransferase / 2-methoxy-6-polyprenyl-1,4-benzoquinol methylase: cu0263.
- D-Fructose 6-phosphate <=> D-Mannose 6-phosphate. D-Mannose 6-phosphate <=> D-Fructose 6-phosphate (R00772, EC 5.3.1.8). Catalysed by mannose-6-phosphate isomerase: cu0476.
- D-Mannose 6-phosphate <=> D-Mannose 1-phosphate (R01818, EC 5.4.2.8). Catalysed by phosphomannomutase: cu0440.
- D-Mannose 1-phosphate <=> GDP-mannose. GTP + D-Mannose 1-phosphate <=> Diphosphate + GDP-mannose (R00885, EC 2.7.7.13). Catalysed by mannose-1-phosphate guanylyltransferase: cu0471.
- Uroporphyrinogen III <=> Precorrin 2. 2 S-Adenosyl-L-methionine + Uroporphyrinogen III <=> 2 S-Adenosyl-L-homocysteine + Precorrin 2 (R03194, EC 2.1.1.107). Catalysed by uroporphyrin-III C-methyltransferase: cu0843; uroporphyrinogen III methyltransferase / synthase: cu0226.
- Anthraniloyl-CoA <=> 2-Methylquinolin-4-ol. Anthraniloyl-CoA + 2 Malonyl-CoA <=> 2-Methylquinolin-4-ol + 3 CO2 + 3 CoA (R12049, EC 2.3.1.-). Catalysed by acyl carrier protein: cu1305.
- Indoleglycerol phosphate <=> Indole. Indoleglycerol phosphate <=> Indole + D-Glyceraldehyde 3-phosphate (R02340, EC 4.2.1.20). Catalysed by tryptophan synthase alpha chain: cu1163; tryptophan synthase beta chain: cu1164.
- L-Methionine <=> S-Adenosyl-L-methionine. Orthophosphate + Diphosphate + S-Adenosyl-L-methionine <=> ATP + L-Methionine + H2O (R00177, EC 2.5.1.6). Catalysed by S-adenosylmethionine synthetase: cu0975.
- L-4-Hydroxyphenylglycine + L-Arginine + L-Serine <=> Nocardicin G. 5 ATP + 3 L-4-Hydroxyphenylglycine + L-Arginine + L-Serine + H2O <=> 5 AMP + 5 Diphosphate + Nocardicin G + L-4-Hydroxyphenylglycyl-L-arginine (R10880). Catalysed by MbtH protein: cu0325.
